One subsystem of AGORA2 Escherichia coli DEC3E, a genome-scale metabolic model of Escherichia coli DEC3E, version 2.01: 12 reactions and 19 genes.

1. D-Glutamate hydro-lyase (cyclizing)
   D-Glutamate <-> 5-Oxo-D-proline + H2O  (cytosol)
   Genes: BC54_RS08995

2. glutamate racemase, EC 5.1.1.3
   D-Glutamate <-> L-glutamate  (cytosol)
   Genes: 868147.3.5633.peg

3. 4-aminobutyrate transaminase, EC 2.6.1.19
   4-Aminobutanoate + 2-Oxoglutarate <-> L-glutamate + Succinic semialdehyde  (cytosol)
   Genes: BC54_RS15285 or BC54_RS08700

4. L-Alanine Transaminase, EC 2.6.1.2
   2-Oxoglutarate + L-alanine <-> L-glutamate + Pyruvate  (cytosol)
   Genes: 868147.3.3364.peg

5. ATP:L-glutamate 1-phosphotransferase
   ATP + L-glutamate + H+ <-> ADP + L-Glutamyl 1-phosphate  (cytosol)
   Genes: BC54_RS07335 or WP_001301560.1

6. Glutamine Synthetase, EC 6.3.1.2
   ATP + L-glutamate + Ammonium -> ADP + L-glutamine + H+ + phosphate  (cytosol)
   Genes: 868147.3.5118_18.peg

7. glutaminase, EC 1.4.1.13, 1.4.7.1, 3.5.1.2, 3.5.1.38, 4.3.3.6, 6.3.4.2, 6.3.5.2, 6.3.5.4, 6.3.5.5
   L-glutamine + H2O -> L-glutamate + Ammonium  (cytosol)
   Genes: 868147.3.2087.peg or 868147.3.680.peg

8. Glutamate Decarboxylase, EC 4.1.1.15
   L-glutamate + H+ -> 4-Aminobutanoate + CO2  (cytosol)
   Genes: BC54_RS15955 or (WP_001295380.1 or WP_000978640.1)

9. L-Glutamate:NADP+ oxidoreductase (transaminating), EC 1.4.1.13
   2 L-glutamate + NADP+ <-> 2-Oxoglutarate + L-glutamine + H+ + NADPH  (cytosol)
   Genes: BC54_RS05840 and (BC54_RS05835 or BC54_RS08940)

10. glutamate synthase (NADH2), EC 1.4.1.13
   2-Oxoglutarate + L-glutamine + H+ + NADH -> 2 L-glutamate + NAD+  (cytosol)
   Genes: 868147.3.4392_1.peg or 868147.3.4393_2.peg

11. 1-pyrroline-5-carboxylate dehydrogenase, EC 1.5.1.12
   1-Pyrroline-5-carboxylate + 2 H2O + NAD+ -> L-glutamate + H+ + NADH  (cytosol)
   Genes: BC54_RS18515

12. 1-pyrroline-5-carboxylate dehydrogenase, EC 1.5.1.12
   L-Glutamate 5-semialdehyde + H2O + NAD+ -> L-glutamate + 2 H+ + NADH  (cytosol)
   Genes: BC54_RS18515

Genes: BC54_RS15285, BC54_RS08700, 868147.3.3364.peg, BC54_RS07335, WP_001301560.1, 868147.3.5118_18.peg, BC54_RS15955, WP_001295380.1, WP_000978640.1, BC54_RS08995, 868147.3.2087.peg, 868147.3.680.peg, BC54_RS05840, BC54_RS05835, BC54_RS08940, 868147.3.5633.peg, 868147.3.4392_1.peg, 868147.3.4393_2.peg, BC54_RS18515

Subsystem: Glutamate metabolism